One subsystem of 4_Group3_ENRICHMENT (AuReMe/MeneVal), a genome-scale metabolic model of an organism or community that the file does not name: 6 reactions and 11 genes.
The model file names no subsystems; reactions are grouped by the subsystem or pathway that their identifiers have in BiGG, VMH, KEGG or MetaCyc, so a group may be only a fragment of its pathway.

1. Putative uroporphyrin-III C-methyltransferase
   2 S-adenosyl-L-methionine + uroporphyrinogen-III => 2 S-adenosyl-L-homocysteine + H+ + precorrin-2  (cytosol)
   Genes: (c4144) or (c4722) or (c2197) or (c4263)

2. rxn04413
   adenosylcobinamide + GTP => adenosyl-cobinamide phosphate + GDP + H+  (cytosol)
   Genes: c2479

3. rxn02265
   preuroporphyrinogen => H2O + uroporphyrinogen-I  (cytosol)

4. Uroporphyrinogen decarboxylase
   4 H+ + uroporphyrinogen-I => 4 CO2 + coproporphyrinogen I  (cytosol)
   Genes: c4954

5. alpha-ribazole 5-phosphate phosphatase
   α-ribazole 5'-phosphate + H2O => α-ribazole + phosphate  (cytosol)
   Genes: c0729

6. Bacterioferritin
   4 H+ + 4 Fe2+ + dioxygen => 2 H2O + 4 Fe3+  (cytosol)
   Genes: (c4107) or (c2321) or (c0152) or (c0898)

Genes: c4954, c4144, c4722, c2197, c4263, c2479, c0729, c4107, c2321, c0152, c0898

Subsystem: Porphyrin and chlorophyll metabolism